MetaCyc:jasmonic acid biosynthesis in an organism or community that the file does not name
Subsystem of Model Exported from COBRA Toolbox (emilpaulitz/PCM), a genome-scale metabolic model of an organism or community that the file does not name. It holds 7 reactions and 7 genes.

reaction | equation | compartment | EC | gene rule | PMID
13-lipoperoxidase | O2, oxygen [chloroplast] + [FA0101] FA 18:3(9Z,12Z,15Z) [chloroplastMembrane] -> [FA0200] FA 18:3;O2 [(9Z,11E,15Z)-(13S)-Hydroperoxyoctadeca-9,11,15-trienoate] [chloroplastMembrane] | several | 1.13.11.12 | ATKyr_1_1G60260 | -
Allene oxide synthase | [FA0200] FA 18:3;O2 [(9Z,11E,15Z)-(13S)-Hydroperoxyoctadeca-9,11,15-trienoate] [chloroplastMembrane] -> [FA0200] FA 18:4;O [(9Z)-(13S)-12,13-Epoxyoctadeca-9,11,15-trienoate] [chloroplastMembrane] + H2O, water [chloroplast] | several | 4.2.1.92 | ATKyr_1_5G41860 | -
Allene oxide cyclase | [FA0200] FA 18:4;O [(9Z)-(13S)-12,13-Epoxyoctadeca-9,11,15-trienoate] -> [FA0201] FA 18:4;O [(15Z)-12-Oxophyto-10,15-dienoate] | chloroplastMembrane | 5.3.99.6 | ATKyr_1_3G34810 | -
Allene oxide cyclase | [FA0200] FA 18:4;O [(9Z)-(13S)-12,13-Epoxyoctadeca-9,11,15-trienoate] -> [FA0201] FA 18:4;O [(15Z)-12-Oxophyto-10,15-dienoate] | chloroplastMembrane | 5.3.99.6 | ATKyr_1_3G34820 | -
Allene oxide cyclase | [FA0200] FA 18:4;O [(9Z)-(13S)-12,13-Epoxyoctadeca-9,11,15-trienoate] -> [FA0201] FA 18:4;O [(15Z)-12-Oxophyto-10,15-dienoate] | chloroplastMembrane | 5.3.99.6 | ATKyr_1_3G34830 | -
13-lipoperoxidase | O2, oxygen [chloroplast] + [FA0101] FA 18:3(9Z,12Z,15Z) [chloroplastMembrane] -> [FA0200] FA 18:3;O2 [(9Z,11E,15Z)-(13S)-Hydroperoxyoctadeca-9,11,15-trienoate] [chloroplastMembrane] | several | 1.13.11.12 | ATKyr_1_1G64950 | -
13-lipoperoxidase | O2, oxygen [chloroplast] + [FA0101] FA 18:3(9Z,12Z,15Z) [chloroplastMembrane] -> [FA0200] FA 18:3;O2 [(9Z,11E,15Z)-(13S)-Hydroperoxyoctadeca-9,11,15-trienoate] [chloroplastMembrane] | several | 1.13.11.12 | ATKyr_1_3G41030 | -

Genes: ATKyr_1_5G41860, ATKyr_1_3G34810, ATKyr_1_3G34820, ATKyr_1_3G34830, ATKyr_1_1G60260, ATKyr_1_1G64950, ATKyr_1_3G41030